A KEGG organism pathway
Organism: Acinetobacter pseudolwoffii XMC5X702 (Prokaryotes > Bacteria > other Gammaproteobacteria > Moraxellales)
Projected from a reference pathway through KEGG orthologs, so not all of it need apply to this organism.
Only part of this genome's gene assignments is listed here.

Reaction sequence 1 (genes listed for only part of it):
(1) D-Fructose 6-phosphate => D-Glucosamine 6-phosphate. Reaction R00768.
(2) D-Glucosamine 6-phosphate => alpha-D-Glucosamine 1-phosphate. Reaction R02060.
(3) alpha-D-Glucosamine 1-phosphate => N-Acetyl-alpha-D-glucosamine 1-phosphate. Acetyl-CoA + alpha-D-Glucosamine 1-phosphate <=> CoA + N-Acetyl-alpha-D-glucosamine 1-phosphate (R05332, EC 2.3.1.157). Catalysed by bifunctional UDP-N-acetylglucosamine pyrophosphorylase / glucosamine-1-phosphate N-acetyltransferase: glmU (LDO52_00455).
(4) N-Acetyl-alpha-D-glucosamine 1-phosphate => UDP-N-acetyl-alpha-D-glucosamine. UTP + N-Acetyl-alpha-D-glucosamine 1-phosphate <=> Diphosphate + UDP-N-acetyl-alpha-D-glucosamine (R00416, EC 2.7.7.23). Catalysed by bifunctional UDP-N-acetylglucosamine pyrophosphorylase / glucosamine-1-phosphate N-acetyltransferase: glmU.

Further reactions:
  3-Deoxy-D-manno-octulosonate => CMP-3-deoxy-D-manno-octulosonate. CTP + 3-Deoxy-D-manno-octulosonate <=> Diphosphate + CMP-3-deoxy-D-manno-octulosonate (R03351, EC 2.7.7.38). Catalysed by 3-deoxy-manno-octulosonate cytidylyltransferase (CMP-KDO synthetase): kdsB (LDO52_05750).

The pathway described above: Biosynthesis of nucleotide sugars - Acinetobacter pseudolwoffii XMC5X702
KEGG pathway apse01250
Class: Pathway map

Modules complete in this genome:
  UDP-GlcNAc biosynthesis, prokaryotes, Fru-6P => UDP-GlcNAc (M00909)
  UDP-MurNAc biosynthesis, Fru-6P => UDP-MurNAc (M00995)
